1-phosphatidylinositol 4,5-bisphosphate phosphodiesterase beta-2 (gene PLCB2, UniProt Q00722, HMDBP00224, locus 15q15); also called PLC-beta-2, Phosphoinositide phospholipase C-beta-2, Phospholipase C-beta-2 (part 2 of 3)

Organism: Homo sapiens

Associated metabolites
DG(18:1(9Z)/20:4(8Z,11Z,14Z,17Z)/0:0); DG(18:1(9Z)/20:5(5Z,8Z,11Z,14Z,17Z)/0:0); DG(18:1(9Z)/22:0/0:0); DG(18:1(9Z)/22:1(13Z)/0:0); DG(18:1(9Z)/22:2(13Z,16Z)/0:0); DG(18:1(9Z)/22:4(7Z,10Z,13Z,16Z)/0:0); DG(18:1(9Z)/22:5(4Z,7Z,10Z,13Z,16Z)/0:0); DG(18:1(9Z)/22:5(7Z,10Z,13Z,16Z,19Z)/0:0); DG(18:1(9Z)/22:6(4Z,7Z,10Z,13Z,16Z,19Z)/0:0); DG(18:1(9Z)/24:0/0:0); DG(18:1(9Z)/24:1(15Z)/0:0); DG(18:2(9Z,12Z)/14:0/0:0); DG(18:2(9Z,12Z)/14:1(9Z)/0:0); DG(18:2(9Z,12Z)/15:0/0:0); DG(18:2(9Z,12Z)/16:0/0:0); DG(18:2(9Z,12Z)/16:1(9Z)/0:0); DG(18:2(9Z,12Z)/18:0/0:0); DG(18:2(9Z,12Z)/18:1(11Z)/0:0); DG(18:2(9Z,12Z)/18:1(9Z)/0:0); DG(18:2(9Z,12Z)/18:2(9Z,12Z)/0:0); DG(18:2(9Z,12Z)/18:3(6Z,9Z,12Z)/0:0); DG(18:2(9Z,12Z)/18:3(9Z,12Z,15Z)/0:0); DG(18:2(9Z,12Z)/18:4(6Z,9Z,12Z,15Z)/0:0); DG(18:2(9Z,12Z)/20:0/0:0); DG(18:2(9Z,12Z)/20:1(11Z)/0:0); DG(18:2(9Z,12Z)/20:2(11Z,14Z)/0:0); DG(18:2(9Z,12Z)/20:3(5Z,8Z,11Z)/0:0); DG(18:2(9Z,12Z)/20:3(8Z,11Z,14Z)/0:0); DG(18:2(9Z,12Z)/20:4(5Z,8Z,11Z,14Z)/0:0); DG(18:2(9Z,12Z)/20:4(8Z,11Z,14Z,17Z)/0:0); DG(18:2(9Z,12Z)/20:5(5Z,8Z,11Z,14Z,17Z)/0:0); DG(18:2(9Z,12Z)/22:0/0:0); DG(18:2(9Z,12Z)/22:1(13Z)/0:0); DG(18:2(9Z,12Z)/22:2(13Z,16Z)/0:0); DG(18:2(9Z,12Z)/22:4(7Z,10Z,13Z,16Z)/0:0); DG(18:2(9Z,12Z)/22:5(4Z,7Z,10Z,13Z,16Z)/0:0); DG(18:2(9Z,12Z)/22:5(7Z,10Z,13Z,16Z,19Z)/0:0); DG(18:2(9Z,12Z)/22:6(4Z,7Z,10Z,13Z,16Z,19Z)/0:0); DG(18:2(9Z,12Z)/24:0/0:0); DG(18:2(9Z,12Z)/24:1(15Z)/0:0); DG(18:3(6Z,9Z,12Z)/14:0/0:0); DG(18:3(6Z,9Z,12Z)/14:1(9Z)/0:0); DG(18:3(6Z,9Z,12Z)/15:0/0:0); DG(18:3(6Z,9Z,12Z)/16:0/0:0); DG(18:3(6Z,9Z,12Z)/16:1(9Z)/0:0); DG(18:3(6Z,9Z,12Z)/18:0/0:0); DG(18:3(6Z,9Z,12Z)/18:1(11Z)/0:0); DG(18:3(6Z,9Z,12Z)/18:1(9Z)/0:0); DG(18:3(6Z,9Z,12Z)/18:2(9Z,12Z)/0:0); DG(18:3(6Z,9Z,12Z)/18:3(6Z,9Z,12Z)/0:0); DG(18:3(6Z,9Z,12Z)/18:3(9Z,12Z,15Z)/0:0); DG(18:3(6Z,9Z,12Z)/18:4(6Z,9Z,12Z,15Z)/0:0); DG(18:3(6Z,9Z,12Z)/20:0/0:0); DG(18:3(6Z,9Z,12Z)/20:1(11Z)/0:0); DG(18:3(6Z,9Z,12Z)/20:2(11Z,14Z)/0:0); DG(18:3(6Z,9Z,12Z)/20:3(5Z,8Z,11Z)/0:0); DG(18:3(6Z,9Z,12Z)/20:3(8Z,11Z,14Z)/0:0); DG(18:3(6Z,9Z,12Z)/20:4(5Z,8Z,11Z,14Z)/0:0); DG(18:3(6Z,9Z,12Z)/20:4(8Z,11Z,14Z,17Z)/0:0); DG(18:3(6Z,9Z,12Z)/20:5(5Z,8Z,11Z,14Z,17Z)/0:0); DG(18:3(6Z,9Z,12Z)/22:0/0:0); DG(18:3(6Z,9Z,12Z)/22:1(13Z)/0:0); DG(18:3(6Z,9Z,12Z)/22:2(13Z,16Z)/0:0); DG(18:3(6Z,9Z,12Z)/22:4(7Z,10Z,13Z,16Z)/0:0); DG(18:3(6Z,9Z,12Z)/22:5(4Z,7Z,10Z,13Z,16Z)/0:0); DG(18:3(6Z,9Z,12Z)/22:5(7Z,10Z,13Z,16Z,19Z)/0:0); DG(18:3(6Z,9Z,12Z)/22:6(4Z,7Z,10Z,13Z,16Z,19Z)/0:0); DG(18:3(6Z,9Z,12Z)/24:0/0:0); DG(18:3(6Z,9Z,12Z)/24:1(15Z)/0:0); DG(18:3(9Z,12Z,15Z)/14:0/0:0); DG(18:3(9Z,12Z,15Z)/14:1(9Z)/0:0); DG(18:3(9Z,12Z,15Z)/15:0/0:0); DG(18:3(9Z,12Z,15Z)/16:0/0:0); DG(18:3(9Z,12Z,15Z)/16:1(9Z)/0:0); DG(18:3(9Z,12Z,15Z)/18:0/0:0); DG(18:3(9Z,12Z,15Z)/18:1(11Z)/0:0); DG(18:3(9Z,12Z,15Z)/18:1(9Z)/0:0); DG(18:3(9Z,12Z,15Z)/18:2(9Z,12Z)/0:0); DG(18:3(9Z,12Z,15Z)/18:3(6Z,9Z,12Z)/0:0); DG(18:3(9Z,12Z,15Z)/18:3(9Z,12Z,15Z)/0:0); DG(18:3(9Z,12Z,15Z)/18:4(6Z,9Z,12Z,15Z)/0:0); DG(18:3(9Z,12Z,15Z)/20:0/0:0); DG(18:3(9Z,12Z,15Z)/20:1(11Z)/0:0); DG(18:3(9Z,12Z,15Z)/20:2(11Z,14Z)/0:0); DG(18:3(9Z,12Z,15Z)/20:3(5Z,8Z,11Z)/0:0); DG(18:3(9Z,12Z,15Z)/20:3(8Z,11Z,14Z)/0:0); DG(18:3(9Z,12Z,15Z)/20:4(5Z,8Z,11Z,14Z)/0:0); DG(18:3(9Z,12Z,15Z)/20:4(8Z,11Z,14Z,17Z)/0:0); DG(18:3(9Z,12Z,15Z)/20:5(5Z,8Z,11Z,14Z,17Z)/0:0); DG(18:3(9Z,12Z,15Z)/22:0/0:0); DG(18:3(9Z,12Z,15Z)/22:1(13Z)/0:0); DG(18:3(9Z,12Z,15Z)/22:2(13Z,16Z)/0:0); DG(18:3(9Z,12Z,15Z)/22:4(7Z,10Z,13Z,16Z)/0:0); DG(18:3(9Z,12Z,15Z)/22:5(4Z,7Z,10Z,13Z,16Z)/0:0); DG(18:3(9Z,12Z,15Z)/22:5(7Z,10Z,13Z,16Z,19Z)/0:0); DG(18:3(9Z,12Z,15Z)/22:6(4Z,7Z,10Z,13Z,16Z,19Z)/0:0); DG(18:3(9Z,12Z,15Z)/24:0/0:0); DG(18:3(9Z,12Z,15Z)/24:1(15Z)/0:0); DG(18:4(6Z,9Z,12Z,15Z)/14:0/0:0); DG(18:4(6Z,9Z,12Z,15Z)/14:1(9Z)/0:0); DG(18:4(6Z,9Z,12Z,15Z)/15:0/0:0); DG(18:4(6Z,9Z,12Z,15Z)/16:0/0:0); DG(18:4(6Z,9Z,12Z,15Z)/16:1(9Z)/0:0); DG(18:4(6Z,9Z,12Z,15Z)/18:0/0:0); DG(18:4(6Z,9Z,12Z,15Z)/18:1(11Z)/0:0); DG(18:4(6Z,9Z,12Z,15Z)/18:1(9Z)/0:0); DG(18:4(6Z,9Z,12Z,15Z)/18:2(9Z,12Z)/0:0); DG(18:4(6Z,9Z,12Z,15Z)/18:3(6Z,9Z,12Z)/0:0); DG(18:4(6Z,9Z,12Z,15Z)/18:3(9Z,12Z,15Z)/0:0); DG(18:4(6Z,9Z,12Z,15Z)/18:4(6Z,9Z,12Z,15Z)/0:0); DG(18:4(6Z,9Z,12Z,15Z)/20:0/0:0); DG(18:4(6Z,9Z,12Z,15Z)/20:1(11Z)/0:0); DG(18:4(6Z,9Z,12Z,15Z)/20:2(11Z,14Z)/0:0); DG(18:4(6Z,9Z,12Z,15Z)/20:3(5Z,8Z,11Z)/0:0); DG(18:4(6Z,9Z,12Z,15Z)/20:3(8Z,11Z,14Z)/0:0); DG(18:4(6Z,9Z,12Z,15Z)/20:4(5Z,8Z,11Z,14Z)/0:0); DG(18:4(6Z,9Z,12Z,15Z)/20:4(8Z,11Z,14Z,17Z)/0:0); DG(18:4(6Z,9Z,12Z,15Z)/20:5(5Z,8Z,11Z,14Z,17Z)/0:0); DG(18:4(6Z,9Z,12Z,15Z)/22:0/0:0); DG(18:4(6Z,9Z,12Z,15Z)/22:1(13Z)/0:0); DG(18:4(6Z,9Z,12Z,15Z)/22:2(13Z,16Z)/0:0); DG(18:4(6Z,9Z,12Z,15Z)/22:4(7Z,10Z,13Z,16Z)/0:0); DG(18:4(6Z,9Z,12Z,15Z)/22:5(4Z,7Z,10Z,13Z,16Z)/0:0); DG(18:4(6Z,9Z,12Z,15Z)/22:5(7Z,10Z,13Z,16Z,19Z)/0:0); DG(18:4(6Z,9Z,12Z,15Z)/22:6(4Z,7Z,10Z,13Z,16Z,19Z)/0:0); DG(18:4(6Z,9Z,12Z,15Z)/24:0/0:0); DG(18:4(6Z,9Z,12Z,15Z)/24:1(15Z)/0:0); DG(20:0/14:0/0:0); DG(20:0/14:1(9Z)/0:0); DG(20:0/15:0/0:0); DG(20:0/16:0/0:0); DG(20:0/16:1(9Z)/0:0); DG(20:0/18:0/0:0); DG(20:0/18:1(11Z)/0:0); DG(20:0/18:1(9Z)/0:0); DG(20:0/18:2(9Z,12Z)/0:0); DG(20:0/18:3(6Z,9Z,12Z)/0:0); DG(20:0/18:3(9Z,12Z,15Z)/0:0); DG(20:0/18:4(6Z,9Z,12Z,15Z)/0:0); DG(20:0/20:0/0:0); DG(20:0/20:1(11Z)/0:0); DG(20:0/20:2(11Z,14Z)/0:0); DG(20:0/20:3(5Z,8Z,11Z)/0:0); DG(20:0/20:3(8Z,11Z,14Z)/0:0); DG(20:0/20:4(5Z,8Z,11Z,14Z)/0:0); DG(20:0/20:4(8Z,11Z,14Z,17Z)/0:0); DG(20:0/20:5(5Z,8Z,11Z,14Z,17Z)/0:0); DG(20:0/22:0/0:0); DG(20:0/22:1(13Z)/0:0); DG(20:0/22:2(13Z,16Z)/0:0); DG(20:0/22:4(7Z,10Z,13Z,16Z)/0:0); DG(20:0/22:5(4Z,7Z,10Z,13Z,16Z)/0:0); DG(20:0/22:5(7Z,10Z,13Z,16Z,19Z)/0:0); DG(20:0/22:6(4Z,7Z,10Z,13Z,16Z,19Z)/0:0); DG(20:0/24:0/0:0); DG(20:0/24:1(15Z)/0:0); DG(20:1(11Z)/14:0/0:0); DG(20:1(11Z)/14:1(9Z)/0:0); DG(20:1(11Z)/15:0/0:0); DG(20:1(11Z)/16:0/0:0); DG(20:1(11Z)/16:1(9Z)/0:0); DG(20:1(11Z)/18:0/0:0); DG(20:1(11Z)/18:1(11Z)/0:0); DG(20:1(11Z)/18:1(9Z)/0:0); DG(20:1(11Z)/18:2(9Z,12Z)/0:0); DG(20:1(11Z)/18:3(6Z,9Z,12Z)/0:0); DG(20:1(11Z)/18:3(9Z,12Z,15Z)/0:0); DG(20:1(11Z)/18:4(6Z,9Z,12Z,15Z)/0:0); DG(20:1(11Z)/20:0/0:0); DG(20:1(11Z)/20:1(11Z)/0:0); DG(20:1(11Z)/20:2(11Z,14Z)/0:0); DG(20:1(11Z)/20:3(5Z,8Z,11Z)/0:0); DG(20:1(11Z)/20:3(8Z,11Z,14Z)/0:0); DG(20:1(11Z)/20:4(5Z,8Z,11Z,14Z)/0:0); DG(20:1(11Z)/20:4(8Z,11Z,14Z,17Z)/0:0); DG(20:1(11Z)/20:5(5Z,8Z,11Z,14Z,17Z)/0:0); DG(20:1(11Z)/22:0/0:0); DG(20:1(11Z)/22:1(13Z)/0:0); DG(20:1(11Z)/22:2(13Z,16Z)/0:0); DG(20:1(11Z)/22:4(7Z,10Z,13Z,16Z)/0:0); DG(20:1(11Z)/22:5(4Z,7Z,10Z,13Z,16Z)/0:0); DG(20:1(11Z)/22:5(7Z,10Z,13Z,16Z,19Z)/0:0); DG(20:1(11Z)/22:6(4Z,7Z,10Z,13Z,16Z,19Z)/0:0); DG(20:1(11Z)/24:0/0:0); DG(20:1(11Z)/24:1(15Z)/0:0); DG(20:2(11Z,14Z)/14:0/0:0); DG(20:2(11Z,14Z)/14:1(9Z)/0:0); DG(20:2(11Z,14Z)/15:0/0:0); DG(20:2(11Z,14Z)/16:0/0:0); DG(20:2(11Z,14Z)/16:1(9Z)/0:0); DG(20:2(11Z,14Z)/18:0/0:0); DG(20:2(11Z,14Z)/18:1(11Z)/0:0); DG(20:2(11Z,14Z)/18:1(9Z)/0:0); DG(20:2(11Z,14Z)/18:2(9Z,12Z)/0:0); DG(20:2(11Z,14Z)/18:3(6Z,9Z,12Z)/0:0); DG(20:2(11Z,14Z)/18:3(9Z,12Z,15Z)/0:0); DG(20:2(11Z,14Z)/18:4(6Z,9Z,12Z,15Z)/0:0); DG(20:2(11Z,14Z)/20:0/0:0); DG(20:2(11Z,14Z)/20:1(11Z)/0:0); DG(20:2(11Z,14Z)/20:2(11Z,14Z)/0:0); DG(20:2(11Z,14Z)/20:3(5Z,8Z,11Z)/0:0); DG(20:2(11Z,14Z)/20:3(8Z,11Z,14Z)/0:0); DG(20:2(11Z,14Z)/20:4(5Z,8Z,11Z,14Z)/0:0); DG(20:2(11Z,14Z)/20:4(8Z,11Z,14Z,17Z)/0:0); DG(20:2(11Z,14Z)/20:5(5Z,8Z,11Z,14Z,17Z)/0:0); DG(20:2(11Z,14Z)/22:0/0:0); DG(20:2(11Z,14Z)/22:1(13Z)/0:0); DG(20:2(11Z,14Z)/22:2(13Z,16Z)/0:0); DG(20:2(11Z,14Z)/22:4(7Z,10Z,13Z,16Z)/0:0); DG(20:2(11Z,14Z)/22:5(4Z,7Z,10Z,13Z,16Z)/0:0); DG(20:2(11Z,14Z)/22:5(7Z,10Z,13Z,16Z,19Z)/0:0); DG(20:2(11Z,14Z)/22:6(4Z,7Z,10Z,13Z,16Z,19Z)/0:0); DG(20:2(11Z,14Z)/24:0/0:0); DG(20:2(11Z,14Z)/24:1(15Z)/0:0); DG(20:3(5Z,8Z,11Z)/14:0/0:0); DG(20:3(5Z,8Z,11Z)/14:1(9Z)/0:0); DG(20:3(5Z,8Z,11Z)/15:0/0:0); DG(20:3(5Z,8Z,11Z)/16:0/0:0); DG(20:3(5Z,8Z,11Z)/16:1(9Z)/0:0); DG(20:3(5Z,8Z,11Z)/18:0/0:0); DG(20:3(5Z,8Z,11Z)/18:1(11Z)/0:0); DG(20:3(5Z,8Z,11Z)/18:1(9Z)/0:0); DG(20:3(5Z,8Z,11Z)/18:2(9Z,12Z)/0:0); DG(20:3(5Z,8Z,11Z)/18:3(6Z,9Z,12Z)/0:0); DG(20:3(5Z,8Z,11Z)/18:3(9Z,12Z,15Z)/0:0); DG(20:3(5Z,8Z,11Z)/18:4(6Z,9Z,12Z,15Z)/0:0); DG(20:3(5Z,8Z,11Z)/20:0/0:0); DG(20:3(5Z,8Z,11Z)/20:1(11Z)/0:0); DG(20:3(5Z,8Z,11Z)/20:2(11Z,14Z)/0:0); DG(20:3(5Z,8Z,11Z)/20:3(5Z,8Z,11Z)/0:0); DG(20:3(5Z,8Z,11Z)/20:3(8Z,11Z,14Z)/0:0); DG(20:3(5Z,8Z,11Z)/20:4(5Z,8Z,11Z,14Z)/0:0); DG(20:3(5Z,8Z,11Z)/20:4(8Z,11Z,14Z,17Z)/0:0); DG(20:3(5Z,8Z,11Z)/20:5(5Z,8Z,11Z,14Z,17Z)/0:0); DG(20:3(5Z,8Z,11Z)/22:0/0:0); DG(20:3(5Z,8Z,11Z)/22:1(13Z)/0:0); DG(20:3(5Z,8Z,11Z)/22:2(13Z,16Z)/0:0); DG(20:3(5Z,8Z,11Z)/22:4(7Z,10Z,13Z,16Z)/0:0); DG(20:3(5Z,8Z,11Z)/22:5(4Z,7Z,10Z,13Z,16Z)/0:0); DG(20:3(5Z,8Z,11Z)/22:5(7Z,10Z,13Z,16Z,19Z)/0:0); DG(20:3(5Z,8Z,11Z)/22:6(4Z,7Z,10Z,13Z,16Z,19Z)/0:0); DG(20:3(5Z,8Z,11Z)/24:0/0:0); DG(20:3(5Z,8Z,11Z)/24:1(15Z)/0:0); DG(20:3(8Z,11Z,14Z)/14:0/0:0); DG(20:3(8Z,11Z,14Z)/14:1(9Z)/0:0); DG(20:3(8Z,11Z,14Z)/15:0/0:0); DG(20:3(8Z,11Z,14Z)/16:0/0:0); DG(20:3(8Z,11Z,14Z)/16:1(9Z)/0:0); DG(20:3(8Z,11Z,14Z)/18:0/0:0); DG(20:3(8Z,11Z,14Z)/18:1(11Z)/0:0); DG(20:3(8Z,11Z,14Z)/18:1(9Z)/0:0); DG(20:3(8Z,11Z,14Z)/18:2(9Z,12Z)/0:0); DG(20:3(8Z,11Z,14Z)/18:3(6Z,9Z,12Z)/0:0); DG(20:3(8Z,11Z,14Z)/18:3(9Z,12Z,15Z)/0:0); DG(20:3(8Z,11Z,14Z)/18:4(6Z,9Z,12Z,15Z)/0:0); DG(20:3(8Z,11Z,14Z)/20:0/0:0); DG(20:3(8Z,11Z,14Z)/20:1(11Z)/0:0); DG(20:3(8Z,11Z,14Z)/20:2(11Z,14Z)/0:0); DG(20:3(8Z,11Z,14Z)/20:3(5Z,8Z,11Z)/0:0); DG(20:3(8Z,11Z,14Z)/20:3(8Z,11Z,14Z)/0:0); DG(20:3(8Z,11Z,14Z)/20:4(5Z,8Z,11Z,14Z)/0:0); DG(20:3(8Z,11Z,14Z)/20:4(8Z,11Z,14Z,17Z)/0:0); DG(20:3(8Z,11Z,14Z)/20:5(5Z,8Z,11Z,14Z,17Z)/0:0); DG(20:3(8Z,11Z,14Z)/22:0/0:0); DG(20:3(8Z,11Z,14Z)/22:1(13Z)/0:0); DG(20:3(8Z,11Z,14Z)/22:2(13Z,16Z)/0:0); DG(20:3(8Z,11Z,14Z)/22:4(7Z,10Z,13Z,16Z)/0:0); DG(20:3(8Z,11Z,14Z)/22:5(4Z,7Z,10Z,13Z,16Z)/0:0); DG(20:3(8Z,11Z,14Z)/22:5(7Z,10Z,13Z,16Z,19Z)/0:0); DG(20:3(8Z,11Z,14Z)/22:6(4Z,7Z,10Z,13Z,16Z,19Z)/0:0); DG(20:3(8Z,11Z,14Z)/24:0/0:0); DG(20:3(8Z,11Z,14Z)/24:1(15Z)/0:0); DG(20:4(5Z,8Z,11Z,14Z)/14:0/0:0); DG(20:4(5Z,8Z,11Z,14Z)/14:1(9Z)/0:0); DG(20:4(5Z,8Z,11Z,14Z)/15:0/0:0); DG(20:4(5Z,8Z,11Z,14Z)/16:0/0:0); DG(20:4(5Z,8Z,11Z,14Z)/16:1(9Z)/0:0); DG(20:4(5Z,8Z,11Z,14Z)/18:0/0:0); DG(20:4(5Z,8Z,11Z,14Z)/18:1(11Z)/0:0); DG(20:4(5Z,8Z,11Z,14Z)/18:1(9Z)/0:0); DG(20:4(5Z,8Z,11Z,14Z)/18:2(9Z,12Z)/0:0); DG(20:4(5Z,8Z,11Z,14Z)/18:3(6Z,9Z,12Z)/0:0); DG(20:4(5Z,8Z,11Z,14Z)/18:3(9Z,12Z,15Z)/0:0); DG(20:4(5Z,8Z,11Z,14Z)/18:4(6Z,9Z,12Z,15Z)/0:0); DG(20:4(5Z,8Z,11Z,14Z)/20:0/0:0); DG(20:4(5Z,8Z,11Z,14Z)/20:1(11Z)/0:0); DG(20:4(5Z,8Z,11Z,14Z)/20:2(11Z,14Z)/0:0); DG(20:4(5Z,8Z,11Z,14Z)/20:3(5Z,8Z,11Z)/0:0); DG(20:4(5Z,8Z,11Z,14Z)/20:3(8Z,11Z,14Z)/0:0); DG(20:4(5Z,8Z,11Z,14Z)/20:4(5Z,8Z,11Z,14Z)/0:0); DG(20:4(5Z,8Z,11Z,14Z)/20:4(8Z,11Z,14Z,17Z)/0:0); DG(20:4(5Z,8Z,11Z,14Z)/20:5(5Z,8Z,11Z,14Z,17Z)/0:0); DG(20:4(5Z,8Z,11Z,14Z)/22:0/0:0); DG(20:4(5Z,8Z,11Z,14Z)/22:1(13Z)/0:0); DG(20:4(5Z,8Z,11Z,14Z)/22:2(13Z,16Z)/0:0); DG(20:4(5Z,8Z,11Z,14Z)/22:4(7Z,10Z,13Z,16Z)/0:0); DG(20:4(5Z,8Z,11Z,14Z)/22:5(4Z,7Z,10Z,13Z,16Z)/0:0); DG(20:4(5Z,8Z,11Z,14Z)/22:5(7Z,10Z,13Z,16Z,19Z)/0:0); DG(20:4(5Z,8Z,11Z,14Z)/22:6(4Z,7Z,10Z,13Z,16Z,19Z)/0:0); DG(20:4(5Z,8Z,11Z,14Z)/24:0/0:0); DG(20:4(5Z,8Z,11Z,14Z)/24:1(15Z)/0:0); DG(20:4(8Z,11Z,14Z,17Z)/14:0/0:0); DG(20:4(8Z,11Z,14Z,17Z)/14:1(9Z)/0:0); DG(20:4(8Z,11Z,14Z,17Z)/15:0/0:0); DG(20:4(8Z,11Z,14Z,17Z)/16:0/0:0); DG(20:4(8Z,11Z,14Z,17Z)/16:1(9Z)/0:0); DG(20:4(8Z,11Z,14Z,17Z)/18:0/0:0); DG(20:4(8Z,11Z,14Z,17Z)/18:1(11Z)/0:0); DG(20:4(8Z,11Z,14Z,17Z)/18:1(9Z)/0:0); DG(20:4(8Z,11Z,14Z,17Z)/18:2(9Z,12Z)/0:0); DG(20:4(8Z,11Z,14Z,17Z)/18:3(6Z,9Z,12Z)/0:0); DG(20:4(8Z,11Z,14Z,17Z)/18:3(9Z,12Z,15Z)/0:0); DG(20:4(8Z,11Z,14Z,17Z)/18:4(6Z,9Z,12Z,15Z)/0:0); DG(20:4(8Z,11Z,14Z,17Z)/20:0/0:0); DG(20:4(8Z,11Z,14Z,17Z)/20:1(11Z)/0:0); DG(20:4(8Z,11Z,14Z,17Z)/20:2(11Z,14Z)/0:0); DG(20:4(8Z,11Z,14Z,17Z)/20:3(5Z,8Z,11Z)/0:0); DG(20:4(8Z,11Z,14Z,17Z)/20:3(8Z,11Z,14Z)/0:0); DG(20:4(8Z,11Z,14Z,17Z)/20:4(5Z,8Z,11Z,14Z)/0:0); DG(20:4(8Z,11Z,14Z,17Z)/20:4(8Z,11Z,14Z,17Z)/0:0); DG(20:4(8Z,11Z,14Z,17Z)/20:5(5Z,8Z,11Z,14Z,17Z)/0:0); DG(20:4(8Z,11Z,14Z,17Z)/22:0/0:0); DG(20:4(8Z,11Z,14Z,17Z)/22:1(13Z)/0:0); DG(20:4(8Z,11Z,14Z,17Z)/22:2(13Z,16Z)/0:0); DG(20:4(8Z,11Z,14Z,17Z)/22:4(7Z,10Z,13Z,16Z)/0:0); DG(20:4(8Z,11Z,14Z,17Z)/22:5(4Z,7Z,10Z,13Z,16Z)/0:0); DG(20:4(8Z,11Z,14Z,17Z)/22:5(7Z,10Z,13Z,16Z,19Z)/0:0); DG(20:4(8Z,11Z,14Z,17Z)/22:6(4Z,7Z,10Z,13Z,16Z,19Z)/0:0); DG(20:4(8Z,11Z,14Z,17Z)/24:0/0:0); DG(20:4(8Z,11Z,14Z,17Z)/24:1(15Z)/0:0); DG(20:5(5Z,8Z,11Z,14Z,17Z)/14:0/0:0); DG(20:5(5Z,8Z,11Z,14Z,17Z)/14:1(9Z)/0:0); DG(20:5(5Z,8Z,11Z,14Z,17Z)/15:0/0:0); DG(20:5(5Z,8Z,11Z,14Z,17Z)/16:0/0:0); DG(20:5(5Z,8Z,11Z,14Z,17Z)/16:1(9Z)/0:0); DG(20:5(5Z,8Z,11Z,14Z,17Z)/18:0/0:0); DG(20:5(5Z,8Z,11Z,14Z,17Z)/18:1(11Z)/0:0); DG(20:5(5Z,8Z,11Z,14Z,17Z)/18:1(9Z)/0:0); DG(20:5(5Z,8Z,11Z,14Z,17Z)/18:2(9Z,12Z)/0:0); DG(20:5(5Z,8Z,11Z,14Z,17Z)/18:3(6Z,9Z,12Z)/0:0); DG(20:5(5Z,8Z,11Z,14Z,17Z)/18:3(9Z,12Z,15Z)/0:0); DG(20:5(5Z,8Z,11Z,14Z,17Z)/18:4(6Z,9Z,12Z,15Z)/0:0); DG(20:5(5Z,8Z,11Z,14Z,17Z)/20:0/0:0); DG(20:5(5Z,8Z,11Z,14Z,17Z)/20:1(11Z)/0:0); DG(20:5(5Z,8Z,11Z,14Z,17Z)/20:2(11Z,14Z)/0:0); DG(20:5(5Z,8Z,11Z,14Z,17Z)/20:3(5Z,8Z,11Z)/0:0); DG(20:5(5Z,8Z,11Z,14Z,17Z)/20:3(8Z,11Z,14Z)/0:0); DG(20:5(5Z,8Z,11Z,14Z,17Z)/20:4(5Z,8Z,11Z,14Z)/0:0); DG(20:5(5Z,8Z,11Z,14Z,17Z)/20:4(8Z,11Z,14Z,17Z)/0:0); DG(20:5(5Z,8Z,11Z,14Z,17Z)/20:5(5Z,8Z,11Z,14Z,17Z)/0:0); DG(20:5(5Z,8Z,11Z,14Z,17Z)/22:0/0:0); DG(20:5(5Z,8Z,11Z,14Z,17Z)/22:1(13Z)/0:0); DG(20:5(5Z,8Z,11Z,14Z,17Z)/22:2(13Z,16Z)/0:0); DG(20:5(5Z,8Z,11Z,14Z,17Z)/22:4(7Z,10Z,13Z,16Z)/0:0); DG(20:5(5Z,8Z,11Z,14Z,17Z)/22:5(4Z,7Z,10Z,13Z,16Z)/0:0); DG(20:5(5Z,8Z,11Z,14Z,17Z)/22:5(7Z,10Z,13Z,16Z,19Z)/0:0); DG(20:5(5Z,8Z,11Z,14Z,17Z)/22:6(4Z,7Z,10Z,13Z,16Z,19Z)/0:0); DG(20:5(5Z,8Z,11Z,14Z,17Z)/24:0/0:0); DG(20:5(5Z,8Z,11Z,14Z,17Z)/24:1(15Z)/0:0); DG(22:0/14:0/0:0); DG(22:0/14:1(9Z)/0:0); DG(22:0/15:0/0:0); DG(22:0/16:0/0:0); DG(22:0/16:1(9Z)/0:0); DG(22:0/18:0/0:0); DG(22:0/18:1(11Z)/0:0); DG(22:0/18:1(9Z)/0:0); DG(22:0/18:2(9Z,12Z)/0:0); DG(22:0/18:3(6Z,9Z,12Z)/0:0); DG(22:0/18:3(9Z,12Z,15Z)/0:0); DG(22:0/18:4(6Z,9Z,12Z,15Z)/0:0); DG(22:0/20:0/0:0); DG(22:0/20:1(11Z)/0:0); DG(22:0/20:2(11Z,14Z)/0:0); DG(22:0/20:3(5Z,8Z,11Z)/0:0); DG(22:0/20:3(8Z,11Z,14Z)/0:0); DG(22:0/20:4(5Z,8Z,11Z,14Z)/0:0); DG(22:0/20:4(8Z,11Z,14Z,17Z)/0:0); DG(22:0/20:5(5Z,8Z,11Z,14Z,17Z)/0:0); DG(22:0/22:0/0:0); DG(22:0/22:1(13Z)/0:0); DG(22:0/22:2(13Z,16Z)/0:0); DG(22:0/22:4(7Z,10Z,13Z,16Z)/0:0); DG(22:0/22:5(4Z,7Z,10Z,13Z,16Z)/0:0); DG(22:0/22:5(7Z,10Z,13Z,16Z,19Z)/0:0); DG(22:0/22:6(4Z,7Z,10Z,13Z,16Z,19Z)/0:0); DG(22:0/24:0/0:0); DG(22:0/24:1(15Z)/0:0); DG(22:1(13Z)/14:0/0:0); DG(22:1(13Z)/14:1(9Z)/0:0); DG(22:1(13Z)/15:0/0:0); DG(22:1(13Z)/16:0/0:0); DG(22:1(13Z)/16:1(9Z)/0:0); DG(22:1(13Z)/18:0/0:0); DG(22:1(13Z)/18:1(11Z)/0:0); DG(22:1(13Z)/18:1(9Z)/0:0); DG(22:1(13Z)/18:2(9Z,12Z)/0:0); DG(22:1(13Z)/18:3(6Z,9Z,12Z)/0:0); DG(22:1(13Z)/18:3(9Z,12Z,15Z)/0:0); DG(22:1(13Z)/18:4(6Z,9Z,12Z,15Z)/0:0); DG(22:1(13Z)/20:0/0:0); DG(22:1(13Z)/20:1(11Z)/0:0); DG(22:1(13Z)/20:2(11Z,14Z)/0:0); DG(22:1(13Z)/20:3(5Z,8Z,11Z)/0:0); DG(22:1(13Z)/20:3(8Z,11Z,14Z)/0:0); DG(22:1(13Z)/20:4(5Z,8Z,11Z,14Z)/0:0); DG(22:1(13Z)/20:4(8Z,11Z,14Z,17Z)/0:0); DG(22:1(13Z)/20:5(5Z,8Z,11Z,14Z,17Z)/0:0); DG(22:1(13Z)/22:0/0:0); DG(22:1(13Z)/22:1(13Z)/0:0); DG(22:1(13Z)/22:2(13Z,16Z)/0:0); DG(22:1(13Z)/22:4(7Z,10Z,13Z,16Z)/0:0); DG(22:1(13Z)/22:5(4Z,7Z,10Z,13Z,16Z)/0:0); DG(22:1(13Z)/22:5(7Z,10Z,13Z,16Z,19Z)/0:0); DG(22:1(13Z)/22:6(4Z,7Z,10Z,13Z,16Z,19Z)/0:0); DG(22:1(13Z)/24:0/0:0); DG(22:1(13Z)/24:1(15Z)/0:0); DG(22:2(13Z,16Z)/14:0/0:0); DG(22:2(13Z,16Z)/14:1(9Z)/0:0); DG(22:2(13Z,16Z)/15:0/0:0); DG(22:2(13Z,16Z)/16:0/0:0); DG(22:2(13Z,16Z)/16:1(9Z)/0:0); DG(22:2(13Z,16Z)/18:0/0:0); DG(22:2(13Z,16Z)/18:1(11Z)/0:0); DG(22:2(13Z,16Z)/18:1(9Z)/0:0); DG(22:2(13Z,16Z)/18:2(9Z,12Z)/0:0); DG(22:2(13Z,16Z)/18:3(6Z,9Z,12Z)/0:0); DG(22:2(13Z,16Z)/18:3(9Z,12Z,15Z)/0:0); DG(22:2(13Z,16Z)/18:4(6Z,9Z,12Z,15Z)/0:0); DG(22:2(13Z,16Z)/20:0/0:0); DG(22:2(13Z,16Z)/20:1(11Z)/0:0); DG(22:2(13Z,16Z)/20:2(11Z,14Z)/0:0); DG(22:2(13Z,16Z)/20:3(5Z,8Z,11Z)/0:0); DG(22:2(13Z,16Z)/20:3(8Z,11Z,14Z)/0:0); DG(22:2(13Z,16Z)/20:4(5Z,8Z,11Z,14Z)/0:0); DG(22:2(13Z,16Z)/20:4(8Z,11Z,14Z,17Z)/0:0); DG(22:2(13Z,16Z)/20:5(5Z,8Z,11Z,14Z,17Z)/0:0); DG(22:2(13Z,16Z)/22:0/0:0); DG(22:2(13Z,16Z)/22:1(13Z)/0:0); DG(22:2(13Z,16Z)/22:2(13Z,16Z)/0:0); DG(22:2(13Z,16Z)/22:4(7Z,10Z,13Z,16Z)/0:0); DG(22:2(13Z,16Z)/22:5(4Z,7Z,10Z,13Z,16Z)/0:0); DG(22:2(13Z,16Z)/22:5(7Z,10Z,13Z,16Z,19Z)/0:0); DG(22:2(13Z,16Z)/22:6(4Z,7Z,10Z,13Z,16Z,19Z)/0:0); DG(22:2(13Z,16Z)/24:0/0:0); DG(22:2(13Z,16Z)/24:1(15Z)/0:0); DG(22:4(7Z,10Z,13Z,16Z)/14:0/0:0); DG(22:4(7Z,10Z,13Z,16Z)/14:1(9Z)/0:0); DG(22:4(7Z,10Z,13Z,16Z)/15:0/0:0); DG(22:4(7Z,10Z,13Z,16Z)/16:0/0:0); DG(22:4(7Z,10Z,13Z,16Z)/16:1(9Z)/0:0); DG(22:4(7Z,10Z,13Z,16Z)/18:0/0:0); DG(22:4(7Z,10Z,13Z,16Z)/18:1(11Z)/0:0); DG(22:4(7Z,10Z,13Z,16Z)/18:1(9Z)/0:0); DG(22:4(7Z,10Z,13Z,16Z)/18:2(9Z,12Z)/0:0); DG(22:4(7Z,10Z,13Z,16Z)/18:3(6Z,9Z,12Z)/0:0); DG(22:4(7Z,10Z,13Z,16Z)/18:3(9Z,12Z,15Z)/0:0); DG(22:4(7Z,10Z,13Z,16Z)/18:4(6Z,9Z,12Z,15Z)/0:0); DG(22:4(7Z,10Z,13Z,16Z)/20:0/0:0); DG(22:4(7Z,10Z,13Z,16Z)/20:1(11Z)/0:0); DG(22:4(7Z,10Z,13Z,16Z)/20:2(11Z,14Z)/0:0); DG(22:4(7Z,10Z,13Z,16Z)/20:3(5Z,8Z,11Z)/0:0); DG(22:4(7Z,10Z,13Z,16Z)/20:3(8Z,11Z,14Z)/0:0); DG(22:4(7Z,10Z,13Z,16Z)/20:4(5Z,8Z,11Z,14Z)/0:0); DG(22:4(7Z,10Z,13Z,16Z)/20:4(8Z,11Z,14Z,17Z)/0:0); DG(22:4(7Z,10Z,13Z,16Z)/20:5(5Z,8Z,11Z,14Z,17Z)/0:0); DG(22:4(7Z,10Z,13Z,16Z)/22:0/0:0); DG(22:4(7Z,10Z,13Z,16Z)/22:1(13Z)/0:0); DG(22:4(7Z,10Z,13Z,16Z)/22:2(13Z,16Z)/0:0); DG(22:4(7Z,10Z,13Z,16Z)/22:4(7Z,10Z,13Z,16Z)/0:0); DG(22:4(7Z,10Z,13Z,16Z)/22:5(4Z,7Z,10Z,13Z,16Z)/0:0); DG(22:4(7Z,10Z,13Z,16Z)/22:5(7Z,10Z,13Z,16Z,19Z)/0:0); DG(22:4(7Z,10Z,13Z,16Z)/22:6(4Z,7Z,10Z,13Z,16Z,19Z)/0:0); DG(22:4(7Z,10Z,13Z,16Z)/24:0/0:0); DG(22:4(7Z,10Z,13Z,16Z)/24:1(15Z)/0:0); DG(22:5(4Z,7Z,10Z,13Z,16Z)/14:0/0:0); DG(22:5(4Z,7Z,10Z,13Z,16Z)/14:1(9Z)/0:0); DG(22:5(4Z,7Z,10Z,13Z,16Z)/15:0/0:0); DG(22:5(4Z,7Z,10Z,13Z,16Z)/16:0/0:0); DG(22:5(4Z,7Z,10Z,13Z,16Z)/16:1(9Z)/0:0)